AGORA2 Salmonella enterica subsp enterica serovar Newport str CVM 35185: Fructose and mannose metabolism
Organism: Salmonella enterica subsp enterica serovar Newport str CVM 35185
28 reactions and 59 genes.

- 2-(alpha-D-Mannosyl)-3-phosphoglycerate + H2O ⇌ H+ + 2(alpha-D-Mannosyl)-D-glycerate + phosphate in the cytosol. alpha-D-mannosyl-3-phosphoglycerate phosphohydrolase, encoded by WP_001748281.1.
- ATP + Erythritol ⇌ ADP + D-Erythritol 4-phosphate in the cytosol. ATP:erythritol 4-phosphotransferase, encoded by SEEN185_RS44090 or WP_000136809.1.
- beta-D-fructofuranose 2,6-bisphosphate(4-) + H2O → D-Fructose 6-phosphate + phosphate in the cytosol. Fructose-2, 6-Bisphosphate 2-Phosphatase (EC 3.1.3.46), encoded by SEEN185_RS32545 or SEEN185_RS40085 or SEEN185_RS43995. KEGG R02731; MetaNetX MNXR99466.
- ADP + D-Fructose 6-phosphate ⇌ AMP + D-Fructose 1,6-bisphosphate + H+ in the cytosol. ADP:D-fructose-6-phosphate 1-phosphotransferase, encoded by WP_000844728.1 or SEEN185_RS32030 or SEEN185_RS25650 or WP_000350272.1 or WP_001520529.1.
- D-Mannitol 1-phosphate + NAD+ ⇌ D-Fructose 6-phosphate + H+ + NADH in the cytosol. mannitol-1-phosphate 5-dehydrogenase (EC 1.1.1.17), encoded by (WP_026036968.1 or SEEN185_RS34630) or (SEEN185_RS34630 or WP_026036968.1). MetaNetX MNXR83262.
- D-Mannose 6-phosphate ⇌ D-Fructose 6-phosphate in the cytosol. Mannose-6-Phosphate Isomerase (EC 5.3.1.8), encoded by SEEN185_RS27815 or SEEN185_RS27695 or SEEN185_RS24910 or WP_001170618.1 or SEEN185_RS44165. KEGG R01819; MetaNetX MNXR101382.
- NAD+ + D-Sorbitol 6-phosphate ⇌ D-Fructose 6-phosphate + H+ + NADH in the cytosol. sorbitol-6-phosphate dehydrogenase (EC 1.1.1.140), encoded by SEEN185_RS26490 or SEEN185_RS26490. MetaNetX MNXR84172.
- L-fucose ⇌ L-fuculose in the cytosol. L-fucose isomerase (EC 5.3.1.25), encoded by SEEN185_RS33555 or WP_000724126.1. MetaNetX MNXR2192.
- ATP + L-fuculose → ADP + L-Fuculose 1-phosphate + H+ in the cytosol. L-fuculokinase (EC 2.7.1.51), encoded by WP_000806780.1 or SEEN185_RS33560. MetaNetX MNXR2193.
- L-Fuculose 1-phosphate ⇌ Dihydroxyacetone phosphate + (S)-lactaldehyde in the cytosol. L-fuculose 1-phosphate aldolase (EC 4.1.2.17), encoded by SEEN185_RS33545 or SEEN185_RS24245. MetaNetX MNXR82812.
- D-Fructose 1-phosphate ⇌ Dihydroxyacetone phosphate + D-Glyceraldehyde in the cytosol. D-Fructose 1-Phosphate D-Glyceraldehyde-3-Phosphate-Lyase (EC 4.1.2.13), encoded by SEEN185_RS28960. Rhea 30854; KEGG R02568; MetaNetX MNXR99460.
- L-Rhamnulose 1-phosphate ⇌ Dihydroxyacetone phosphate + (S)-lactaldehyde in the cytosol. Rhamnulose-1-phosphate aldolase (EC 4.1.2.19), encoded by WP_001179700.1 or SEEN185_RS44295. MetaNetX MNXR84117.
- ATP + D-Glyceraldehyde → ADP + Glyceraldehyde 3-phosphate + H+ in the cytosol. Triokinase (EC 2.7.1.28), encoded by SEEN185_RS43530 or WP_000706493.1 or WP_000706323.1 or WP_000706377.1 or SEEN185_RS39940 or SEEN185_RS33475. KEGG R01059; MetaNetX MNXR104940.
- ATP + L-fucose → ADP + L-Fucose 1-phosphate + H+ in the cytosol. Fucokinase (EC 2.7.1.52), encoded by SEEN185_RS27180 or WP_001520582.1 or WP_000091249.1. MetaNetX MNXR99595.
- GDP + H+ + D-Mannose 1-phosphate → GDP-alpha-D-mannose(2-) + phosphate in the cytosol. Mannose-1-Phosphate Guanylyltransferase (GDP) (EC 2.7.7.22), encoded by (SEEN185_RS27695 or SEEN185_RS27815) or (SEEN185_RS27695 or SEEN185_RS27815). Rhea 12908; KEGG R00883; MetaNetX MNXR101376.
- GDP-alpha-D-mannose(2-) → GDP-4-dehydro-6-deoxy-alpha-D-mannose(2-) + H2O in the cytosol. GDP-D-Mannose Dehydratase (EC 4.2.1.47), encoded by WP_000048160.1 or SEEN185_RS27675. Rhea 23823; KEGG R00888; MetaNetX MNXR100377.
- GDP-4-dehydro-6-deoxy-alpha-D-mannose(2-) + H+ + NADPH → GDP-L-fucose(2-) + NADP+ in the cytosol. GDP-L-Fucose Synthase (EC 1.1.1.271), encoded by SEEN185_RS27680. Rhea 18888; KEGG R05692; MetaNetX MNXR100108.
- H2O + mannotriose (beta-1,4) ⇌ D-Galactose + Melibiose in the cytosol. Alpha-galactosidase (EC 3.2.1.22), encoded by SEEN185_RS38530. MetaNetX MNXR79744.
- D-Mannitol + NAD+ ⇌ H+ + D-Mannose + NADH in the cytosol. mannitol:NAD+ 1-oxidoreductase, encoded by WP_000965540.1.
- ATP + D-Mannose → ADP + H+ + D-Mannose 6-phosphate in the cytosol. Hexokinase (D-Mannose:ATP) (EC 2.7.1.1, 2.7.1.7), no gene assigned. Rhea 11031; KEGG R01326; MetaNetX MNXR95795.
- D-Mannose 1-phosphate ⇌ D-Mannose 6-phosphate in the cytosol. Phosphomannomutase (EC 5.4.2.8), encoded by SEEN185_RS27700 or SEEN185_RS27820 or WP_000790548.1. Rhea 11143; KEGG R01818; MetaNetX MNXR101729.
- L-Rhamnose ⇌ L-Rhamnulose in the cytosol. L-rhamnose isomerase (EC 5.3.1.14), encoded by (SEEN185_RS44290 or WP_000211476.1) or (SEEN185_RS44290 or WP_000211476.1). MetaNetX MNXR4630.
- ATP + L-Rhamnulose → ADP + H+ + L-Rhamnulose 1-phosphate in the cytosol. rhamnulokinase (EC 2.7.1.5), encoded by SEEN185_RS44285 or WP_000143970.1. MetaNetX MNXR4631.
- NAD+ + D-glucitol → D-Fructose + H+ + NADH in the cytosol. D-Sorbitol Dehydrogenase (D-Fructose Producing) (EC 1.1.1.14, 1.1.1.15), no gene assigned. KEGG R00875; MetaNetX MNXR104283.
- ATP + D-Fructose → ADP + D-Fructose 6-phosphate + H+ in the cytosol. Hexokinase (D-Fructose:ATP) (EC 2.7.1.1, 2.7.1.4), encoded by SEEN185_RS44185 or WP_001219270.1. KEGG R00867; MetaNetX MNXR100614.
- ATP + D-Fructose → ADP + D-Fructose 1-phosphate + H+ in the cytosol. Ketohexokinase (EC 2.7.1.3), encoded by SEEN185_RS26855. Rhea 18148; KEGG R00866; MetaNetX MNXR100936.
- D-glucose ⇌ D-Fructose in the cytosol. xylose isomerase (EC 5.3.1.5), encoded by (SEEN185_RS34505 or WP_001149561.1) or (WP_000790042.1 or SEEN185_RS38170). MetaNetX MNXR93649.
- H2O + NAD+ + Salicylaldehyde ⇌ 2 H+ + NADH + Salicylic acid, o-Hydroxybenzoic acid in the cytosol. salicylaldehyde:NAD+ oxidoreductase, encoded by WP_000799940.1 or WP_001289138.1 or SEEN185_RS35205.

Genes: WP_000844728.1, SEEN185_RS32030, SEEN185_RS25650, WP_000350272.1, WP_001520529.1, WP_001748281.1, SEEN185_RS44090, WP_000136809.1, SEEN185_RS28960, SEEN185_RS32545, SEEN185_RS40085, SEEN185_RS43995, SEEN185_RS33555, WP_000724126.1, WP_000806780.1, SEEN185_RS33560, SEEN185_RS33545, SEEN185_RS24245, SEEN185_RS27180, WP_001520582.1, WP_000091249.1, SEEN185_RS27680, WP_000048160.1, SEEN185_RS27675, SEEN185_RS44185, WP_001219270.1, SEEN185_RS26855, WP_026036968.1, SEEN185_RS34630, SEEN185_RS27695, SEEN185_RS27815, SEEN185_RS24910, WP_001170618.1, SEEN185_RS44165, SEEN185_RS38530, WP_000965540.1, SEEN185_RS27700, SEEN185_RS27820, WP_000790548.1, SEEN185_RS44290, WP_000211476.1, SEEN185_RS44285, WP_000143970.1, WP_001179700.1, SEEN185_RS44295, SEEN185_RS26490, WP_000799940.1, WP_001289138.1, SEEN185_RS35205, SEEN185_RS43530, WP_000706493.1, WP_000706323.1, WP_000706377.1, SEEN185_RS39940, SEEN185_RS33475, SEEN185_RS34505, WP_001149561.1, WP_000790042.1, SEEN185_RS38170